Cardiolipin Biosynthesis CL(8:0/14:0/18:0/i-18:0) (SMP0230238)

Organism: Homo sapiens
Category: Metabolite Pathway / Metabolic

Summary
Cardiolipin (CL) is an important component of the inner mitochondrial membrane where it constitutes about 20% of the total lipid composition. It is essential for the optimal function of numerous enzymes that are involved in mitochondrial energy metabolism (Wikipedia). Cardiolipin biosynthesis occurs mainly in the mitochondria, but there also exists an alternative synthesis route for CDP-diacylglycerol that takes place in the endoplasmic reticulum. This second route may supplement this pathway. All membrane-localized enzymes are coloured dark green in the image. First, dihydroxyacetone phosphate (or glycerone phosphate) from glycolysis is used by the cytosolic enzyme glycerol-3-phosphate dehydrogenase [NAD(+)] to synthesize sn-glycerol 3-phosphate. Second, the mitochondrial outer membrane enzyme glycerol-3-phosphate acyltransferase esterifies an acyl-group to the sn-1 position of sn-glycerol 3-phosphate to form 1-acyl-sn-glycerol 3-phosphate (lysophosphatidic acid or LPA). Third, the enzyme 1-acyl-sn-glycerol-3-phosphate acyltransferase converts LPA into phosphatidic acid (PA or 1,2-diacyl-sn-glycerol 3-phosphate) by esterifying an acyl-group to the sn-2 position of the glycerol backbone. PA is then transferred to the inner mitochondrial membrane to continue cardiolipin synthesis. Fourth, magnesium-dependent phosphatidate cytidylyltransferase catalyzes the conversion of PA into CDP-diacylglycerol. Fifth, CDP-diacylglycerol--glycerol-3-phosphate 3-phosphatidyltransferase synthesizes phosphatidylglycerophosphate (PGP). Sixth, phosphatidylglycerophosphatase and protein-tyrosine phosphatase dephosphorylates PGP to form phosphatidylglycerol (PG). Last, cardiolipin synthase catalyzes the synthesis of cardiolipin by transferring a phosphatidyl group from a second CDP-diacylglycerol to PG. It requires a divalent metal cation cofactor.

Reactions among these elements
1. Dihydroxyacetone phosphate + NADH => Glycerol 3-phosphate + NAD; catalysed by Glycerol-3-phosphate dehydrogenase [NAD(+)], cytoplasmic (GPD1)
2. Octanoyl-CoA + Glycerol 3-phosphate => Coenzyme A + LysoPA(8:0/0:0); catalysed by Glycerol-3-phosphate acyltransferase (GPAM)
3. LysoPA(8:0/0:0) + Tetradecanoyl-CoA  => Coenzyme A + PA(8:0/14:0); catalysed by 1-Acyl-sn-glycerol-3-phosphate acyltransferase epsilon

Proteins
Glycerol-3-phosphate dehydrogenase [NAD(+)], cytoplasmic (GPD1, P21695); 1-Acyl-sn-glycerol-3-phosphate acyltransferase epsilon (AGPAT5, Q9NUQ2); Phosphatidate cytidylyltransferase 2 (CDS2, O95674); CDP-diacylglycerol--glycerol-3-phosphate 3-phosphatidyltransferase, mitochondrial (PGS1, Q32NB8); Phosphatidylglycerophosphatase and protein-tyrosine phosphatase 1 (PTPMT1, Q8WUK0); Cardiolipin synthase (CRLS1, Q9UJA2); Glycerol-3-phosphate acyltransferase

Genes in the diagram
GPAM

Metabolites
Coenzyme A; Cytidine monophosphate; Cytidine triphosphate; Dihydroxyacetone phosphate; Glycerol 3-phosphate; Hydrogen Ion; LysoPA(8:0/0:0); NAD; NADH; Octanoyl-CoA; PA(8:0/14:0); PG(16:0/16:0); Phosphate; Pyrophosphate; Tetradecanoyl-CoA ; Water

References
PMID 16678169, PMID 21173190, PMID 22409430, PMID 18238778, PMID 16460752, PMID 24549054, PMID 7772607, PMID 14702039, PMID 17974005